Cardiolipin Biosynthesis CL(i-13:0/a-13:0/a-21:0/a-25:0)[rac] (SMP0408640)

Organism: Mus musculus
Category: Metabolite Pathway / Metabolic

Summary:
Cardiolipin (CL) is an important component of the inner mitochondrial membrane where it constitutes about 20% of the total lipid composition. It is essential for the optimal function of numerous enzymes that are involved in mitochondrial energy metabolism (Wikipedia). Cardiolipin biosynthesis occurs mainly in the mitochondria, but there also exists an alternative synthesis route for CDP-diacylglycerol that takes place in the endoplasmic reticulum. This second route may supplement this pathway. All membrane-localized enzymes are coloured dark green in the image. First, dihydroxyacetone phosphate (or glycerone phosphate) from glycolysis is used by the cytosolic enzyme glycerol-3-phosphate dehydrogenase [NAD(+)] to synthesize sn-glycerol 3-phosphate. Second, the mitochondrial outer membrane enzyme glycerol-3-phosphate acyltransferase esterifies an acyl-group to the sn-1 position of sn-glycerol 3-phosphate to form 1-acyl-sn-glycerol 3-phosphate (lysophosphatidic acid or LPA). Third, the enzyme 1-acyl-sn-glycerol-3-phosphate acyltransferase converts LPA into phosphatidic acid (PA or 1,2-diacyl-sn-glycerol 3-phosphate) by esterifying an acyl-group to the sn-2 position of the glycerol backbone. PA is then transferred to the inner mitochondrial membrane to continue cardiolipin synthesis. Fourth, magnesium-dependent phosphatidate cytidylyltransferase catalyzes the conversion of PA into CDP-diacylglycerol. Fifth, CDP-diacylglycerol--glycerol-3-phosphate 3-phosphatidyltransferase synthesizes phosphatidylglycerophosphate (PGP). Sixth, phosphatidylglycerophosphatase and protein-tyrosine phosphatase dephosphorylates PGP to form phosphatidylglycerol (PG). Last, cardiolipin synthase catalyzes the synthesis of cardiolipin by transferring a phosphatidyl group from a second CDP-diacylglycerol to PG. It requires a divalent metal cation cofactor.

Reactions among these elements:
1. Dihydroxyacetone phosphate + NADH => Glycerol 3-phosphate + NAD; catalyst: Glycerol-3-phosphate dehydrogenase [NAD(+)], cytoplasmic (Gpd1)
2. Isotridecanoyl-CoA + Glycerol 3-phosphate => Coenzyme A + LysoPA(i-13:0/0:0); catalyst: Glycerol-3-phosphate acyltransferase
3. LysoPA(i-13:0/0:0) + Anteisotridecanoyl-CoA => PA(i-13:0/a-13:0) + Coenzyme A; catalyst: 1-Acyl-sn-glycerol-3-phosphate acyltransferase epsilon
4. Cytidine triphosphate + PA(i-13:0/a-13:0) => Pyrophosphate + CDP-DG(i-13:0/a-13:0); catalyst: Phosphatidate cytidylyltransferase 2
5. CDP-DG(i-13:0/a-13:0) + Glycerol 3-phosphate => PGP(i-13:0/a-13:0) + Cytidine monophosphate; catalyst: CDP-diacylglycerol--glycerol-3-phosphate 3-phosphatidyltransferase, mitochondrial

Proteins:
Glycerol-3-phosphate dehydrogenase [NAD(+)], cytoplasmic (Gpd1, P13707); Glycerol-3-phosphate dehydrogenase [NAD(+)], cytoplasmic (Gpd1, Q5DTS5); 1-Acyl-sn-glycerol-3-phosphate acyltransferase epsilon (Agpat5, Q9D1E8); 1-acyl-sn-glycerol-3-phosphate acyltransferase epsilon (Agpat5, Q8CGN6); Phosphatidate cytidylyltransferase 2 (Cds2, Q99L43); Phosphatidate cytidylyltransferase 2 (Cds2, Q6NSU1); CDP-diacylglycerol--glycerol-3-phosphate 3-phosphatidyltransferase, mitochondrial (Pgs1, Q8BHF7); CDP-diacylglycerol--glycerol-3-phosphate 3-phosphatidyltransferase, mitochondrial (Pgs1, Q8R4R7); Phosphatidylglycerophosphatase and protein-tyrosine phosphatase 1 (Ptpmt1, Q66GT5); Phosphatidylglycerophosphatase and protein-tyrosine phosphatase 1 (Ptpmt1, Q9D622); Glycerol-3-phosphate acyltransferase; Cardiolipin synthase

Genes in the diagram:
Gpam, Crls1

Metabolites:
Anteisotridecanoyl-CoA; CDP-DG(a-21:0/a-25:0); CDP-DG(i-13:0/a-13:0); Coenzyme A; Cytidine monophosphate; Cytidine triphosphate; Dihydroxyacetone phosphate; Glycerol 3-phosphate; Hydrogen Ion; Isotridecanoyl-CoA; LysoPA(i-13:0/0:0); NAD; NADH; PA(i-13:0/a-13:0); PG(16:0/16:0); PGP(i-13:0/a-13:0); Phosphate; Pyrophosphate; Water

References:
PMID 3027100, PMID 3755721, PMID 3015943, PMID 1721057, PMID 16682971, PMID 16141072